One subsystem of Lactobacillus plantarum strain CIF17AN8 (Tjmoutinho/Lactobacillus), a genome-scale metabolic model of Lactiplantibacillus plantarum: 9 reactions and 11 genes.
The model file names no subsystems; reactions are grouped by the subsystem or pathway that their identifiers have in BiGG, VMH, KEGG or MetaCyc, so a group may be only a fragment of its pathway.

- ATP + Mevalonic acid <=> ADP + H+ + 5-phosphomevalonate in the cytosol. ATP:(R)-mevalonate 5-phosphotransferase (EC 2.7.1.36), encoded by 1590_._347_._peg_._340 or 1590_._347_._peg_._771.
- ATP + H+ + 5-phosphomevalonate <=> ADP + 5-diphosphomevalonate in the cytosol. ATP:(R)-5-phosphomevalonate phosphotransferase (EC 2.7.4.2), encoded by 1590_._347_._peg_._338.
- ATP + 5-diphosphomevalonate => ADP + Phosphate + CO2 + Isopentenyldiphosphate in the cytosol. ATP:(R)-5-diphosphomevalonate carboxy-lyase (adding ATP; isopentenyl-diphosphate-forming) (EC 4.1.1.33), encoded by 1590_._347_._peg_._339.
- Isopentenyldiphosphate + Farnesyldiphosphate => PPi + H+ + Geranylgeranyl diphosphate in the cytosol. trans,trans-Farnesyl-diphosphate:isopentenyl-diphosphate farnesyltranstransferase (EC 2.5.1.29), encoded by (1590_._347_._peg_._1903 or 1590_._347_._peg_._1956) or 1590_._347_._peg_._1904.
- Isopentenyldiphosphate <=> DMAPP in the cytosol. Isopentenyl-diphosphate delta3-delta2-isomerase (EC 5.3.3.2), encoded by 1590_._347_._peg_._337.
- Isopentenyldiphosphate + DMAPP => PPi + H+ + Geranyldiphosphate in the cytosol. Dimethylallyl-diphosphate:isopentenyl-diphosphate (EC 2.5.1.1), encoded by 1590_._347_._peg_._80.
- Isopentenyldiphosphate + Geranyldiphosphate => PPi + H+ + Farnesyldiphosphate in the cytosol. Geranyl-diphosphate:isopentenyl-diphosphate geranyltrans-transferase (EC 2.5.1.10), encoded by 1590_._347_._peg_._80 or 1590_._347_._peg_._80.
- 8 Isopentenyldiphosphate + Farnesyldiphosphate <=> 8 PPi + 8 H+ + Bactoprenyl diphosphate in the cytosol. Undecaprenyl diphosphate synthase (EC 2.5.1.31), encoded by 1590_._347_._peg_._570.
- 2 NAD + CoA + Mevalonic acid <=> 2 NADH + 2 H+ + HMG-CoA in the cytosol. (R)-Mevalonate:NAD+ oxidoreductase (CoA-acetylating) (EC 1.1.1.88), encoded by 1590_._347_._peg_._2021.

Genes: 1590_._347_._peg_._1903, 1590_._347_._peg_._1956, 1590_._347_._peg_._1904, 1590_._347_._peg_._337, 1590_._347_._peg_._339, 1590_._347_._peg_._340, 1590_._347_._peg_._771, 1590_._347_._peg_._2021, 1590_._347_._peg_._80, 1590_._347_._peg_._338, 1590_._347_._peg_._570

Subsystem: Terpenoid backbone biosynthesis